One subsystem of Andres (Talon-Jost/SynCom), a genome-scale metabolic model of an organism or community that the file does not name: 13 reactions and 7 genes.

1. CTP: 2-C-Methyl-D-erythritol 4-phosphate cytidylyltransferase, EC 2.7.7.60
   CTP + 2-C-methyl-D-erythritol4-phosphate <=> PPi + 4--cytidine5-diphospho-2-C-methyl-D-erythritol  (cytosol)
   Genes: gnl_DSMZ_unitig_0_quiver_consensus_1351654_1352316

2. ATP:4-(Cytidine 5'-diphospho)-2-C-methyl-D-erythritol 2-phosphotransferase, EC 2.7.1.148
   ATP + 4--cytidine5-diphospho-2-C-methyl-D-erythritol => H+ + ADP + 2-phospho-4--cytidine5-diphospho-2-C-methyl-D-erythritol  (cytosol)
   Genes: gnl_DSMZ_unitig_0_quiver_consensus_5913818_5914684

3. 2-Phospho-4-(cytidine 5'-diphospho)-2-C-methyl-D-erythritol CMP-lyase (cyclizing), EC 4.6.1.12
   2-phospho-4--cytidine5-diphospho-2-C-methyl-D-erythritol => CMP + 2-C-methyl-D-erythritol2-4-cyclodiphosphate  (cytosol)
   Genes: gnl_DSMZ_unitig_0_quiver_consensus_1355488_1355958

4. 2C-methyl-D-erythritol 2,4 cyclodiphosphate dehydratase, EC 1.17.7.3
   H+ + NADH + 2-C-methyl-D-erythritol2-4-cyclodiphosphate => H2O + NAD + 1-Hydroxy-2-methyl-2-butenyl 4-diphosphate  (cytosol)
   Genes: gnl_DSMZ_unitig_0_quiver_consensus_5727963_5726860

5. isopentenyl-diphosphate:NAD(P)+ oxidoreductase, EC 1.17.7.4, 1.17.1.2
   H+ + NADPH + 1-Hydroxy-2-methyl-2-butenyl 4-diphosphate => H2O + NADP + Isopentenyldiphosphate  (cytosol)
   Genes: gnl_DSMZ_unitig_0_quiver_consensus_6070009_6069074

6. Isopentenyl-diphosphate delta3-delta2-isomerase, EC 5.3.3.2
   Isopentenyldiphosphate <=> DMAPP  (cytosol)

7. 1-hydroxy-2-methyl-2-(E)-butenyl 4-diphosphate reductase (dmpp), EC 1.17.7.4, 1.17.1.2
   H2O + NAD + DMAPP => H+ + NADH + 1-Hydroxy-2-methyl-2-butenyl 4-diphosphate  (cytosol)
   Genes: gnl_DSMZ_unitig_0_quiver_consensus_6070009_6069074

8. dimethyallyl diphosphate:NADP+ oxidoreductase, EC 1.17.7.4, 1.17.1.2
   H+ + NADPH + 1-Hydroxy-2-methyl-2-butenyl 4-diphosphate => H2O + NADP + DMAPP  (cytosol)
   Genes: gnl_DSMZ_unitig_0_quiver_consensus_6070009_6069074

9. isopentenyl-diphosphate:NAD+ oxidoreductase, EC 1.17.7.4, 1.17.1.2
   H+ + NADH + 1-Hydroxy-2-methyl-2-butenyl 4-diphosphate => H2O + NAD + Isopentenyldiphosphate  (cytosol)
   Genes: gnl_DSMZ_unitig_0_quiver_consensus_6070009_6069074

10. (E)-4-hydroxy-3-methylbut-2-enyl-diphosphate synthase, EC 1.17.7.3
   2 H+ + 2-C-methyl-D-erythritol2-4-cyclodiphosphate + 2 Reducedferredoxin => H2O + 1-Hydroxy-2-methyl-2-butenyl 4-diphosphate + 2 Oxidizedferredoxin  (cytosol)
   Genes: gnl_DSMZ_unitig_0_quiver_consensus_5727963_5726860

11. 1-Deoxy-D-xylulose-5-phosphate pyruvate-lyase (carboxylating), EC 2.2.1.7, 4.1.3.37
   H+ + Pyruvate + Glyceraldehyde3-phosphate => CO2 + 1-deoxy-D-xylulose5-phosphate  (cytosol)
   Genes: gnl_DSMZ_unitig_0_quiver_consensus_6259245_6261140

12. 1-Deoxy-D-xylulose-5-phosphate isomeroreductase, EC 1.1.1.267
   NADP + 2-C-methyl-D-erythritol4-phosphate <=> H+ + NADPH + 1-deoxy-D-xylulose5-phosphate  (cytosol)
   Genes: gnl_DSMZ_unitig_0_quiver_consensus_1330965_1332143

13. Isopentenyl phosphate isomerase, EC 5.3.3.2
   Isopentenyl phosphate <=> DMAP  (cytosol)

Subsystem: methylerythritol phosphate pathway I